One subsystem of A3R04 (sirno/niche_expansion_data), a genome-scale metabolic model of an organism or community that the file does not name: 10 reactions and 13 genes.
The model file names no subsystems; reactions are grouped by the subsystem or pathway that their identifiers have in BiGG, VMH, KEGG or MetaCyc, so a group may be only a fragment of its pathway.

1. D-serine dehydrogenase
   NADP+ + D-Serine ⇌ 2-Aminomalonate semialdehyde + H+ + NADPH  (cytosol)
   Genes: SEED_fig_6666666_289163_peg_10 or SEED_fig_6666666_289163_peg_3165

2. L-serine dehydrogenase, EC 1.1.1.276
   NADP+ + L-Serine ⇌ 2-Aminomalonate semialdehyde + H+ + NADPH  (cytosol)
   Genes: SEED_fig_6666666_289163_peg_10 or SEED_fig_6666666_289163_peg_3165

3. Glycerate kinase, EC 2.7.1.31
   ATP + (R)-Glycerate → D-Glycerate 2-phosphate + ADP + H+  (cytosol)
   Genes: SEED_fig_6666666_289163_peg_3289

4. Phosphoglycerate dehydrogenase, EC 1.1.1.95
   3-Phospho-D-glycerate + NAD+ → 3-Phosphohydroxypyruvate + H+ + NADH  (cytosol)
   Genes: SEED_fig_6666666_289163_peg_2795

5. Phosphoserine transaminase, EC 2.6.1.52
   3-Phosphohydroxypyruvate + L-Glutamate → 2-Oxoglutarate + O-Phospho-L-serine  (cytosol)
   Genes: SEED_fig_6666666_289163_peg_852

6. Phosphoserine phosphatase (L-serine), EC 3.1.3.3
   H2O + O-Phospho-L-serine → Phosphate + L-Serine  (cytosol)
   Genes: SEED_fig_6666666_289163_peg_1841 or SEED_fig_6666666_289163_peg_3142

7. Glycine hydroxymethyltransferase, reversible, EC 2.1.2.1
   L-Serine + 5,6,7,8-Tetrahydrofolate ⇌ Glycine + H2O + 5,10-Methylenetetrahydrofolate  (cytosol)
   Genes: SEED_fig_6666666_289163_peg_2967 or SEED_fig_6666666_289163_peg_3148

8. Glycine C-acetyltransferase, EC 2.3.1.37
   Acetyl-CoA + Glycine ⇌ L-2-Amino-3-oxobutanoate + CoA  (cytosol)
   Genes: SEED_fig_6666666_289163_peg_3884

9. L-serine deaminase, EC 4.3.1.19
   L-Serine → Ammonium + Pyruvate  (cytosol)
   Genes: SEED_fig_6666666_289163_peg_1793 or SEED_fig_6666666_289163_peg_978

10. L-threonine dehydrogenase, EC 1.1.1.103
   NAD+ + L-Threonine → L-2-Amino-3-oxobutanoate + H+ + NADH  (cytosol)
   Genes: SEED_fig_6666666_289163_peg_3883

Subsystem: Glycine and Serine Metabolism